AGORA 1.03 Salmonella enterica enterica sv Typhimurium LT2: Cell wall biosynthesis
Organism: Salmonella enterica enterica sv Typhimurium LT2
35 reactions and 23 genes.

1. Ethanolamine ammonia-lyase, EC 4.3.1.7
   Ethanolamine -> acetaldehyde + Ammonium  (cytosol)
   Genes: 99287.1.peg.2373 and 99287.1.peg.2374

2. glucosamine-1-phosphate N-acetyltransferase, EC 2.3.1.157, 2.3.1.4
   Acetyl-CoA + D-Glucosamine 1-phosphate -> N-Acetyl-D-glucosamine 1-phosphate + CoA + H+  (cytosol)
   Genes: 99287.1.peg.3735

3. glutamine synthetase (uaaAgld), EC 6.3.1.2
   ATP + Ammonium + Undecaprenyl-diphospho-N-acetylmuramoyl-(N-acetylglucosamine)-L-alanyl-D-glutamyl-L-lysyl-D-alanyl-D-alanine -> ADP + H+ + phosphate + Undecaprenyl-diphospho-N-acetylmuramoyl-(N-acetylglucosamine)-L-alanyl-D-glutaminyl-L-lysyl-D-alanyl-D-alanine  (cytosol)
   Genes: 99287.1.peg.3860

4. Hexadecanoyl(palmitoyl)-glycerol-3-phosphate O-acyltransferase
   Glycerol 3-phosphate + fa6coa,Iso-C16:0 CoA Isohexadecanoyl-CoA <-> 1-hexadecanoyl-sn-glycerol 3-phosphate + CoA  (cytosol)
   Genes: (99287.1.peg.1153 and 99287.1.peg.3098) or 99287.1.peg.4073

5. phosphoglucosamine mutase, EC 5.4.2.10
   D-Glucosamine 1-phosphate <-> D-Glucosamine 6-phosphate  (cytosol)
   Genes: 99287.1.peg.3181

6. Stearoyl-glycerol-3-phosphate O-acyltransferase
   Glycerol 3-phosphate + Stearoyl-CoA (n-C18:0CoA) -> 1-octadecanoyl-sn-glycerol 3-phosphate + CoA  (cytosol)
   Genes: (99287.1.peg.1153 and 99287.1.peg.3098) or 99287.1.peg.4073

7. Tetradecanoyl-CoA(myristoyl)-glycerol-3-phosphate O-acyltransferase
   Glycerol 3-phosphate + Tetradecanoyl-CoA (n-C14:0CoA) <-> 1-tetradecanoyl-sn-glycerol 3-phosphate + CoA  (cytosol)
   Genes: (99287.1.peg.1153 and 99287.1.peg.3098) or 99287.1.peg.4073

8. dTDP-4-amino-4,6-dideoxy-D-glucose transaminase, EC 2.6.1.59
   dTDP-4-dehydro-6-deoxy-alpha-D-glucose(2-) + L-glutamate(1-) -> 2-Oxoglutarate + dTDP-4-amino-4,6-dideoxy-D-galactose  (cytosol)
   Genes: 99287.1.peg.3789

9. dTDP-4-amino-4,6-dideoxy-D-glucose acetyltransferase, EC 2.3.1.210
   Acetyl-CoA + dTDP-4-amino-4,6-dideoxy-D-galactose -> CoA + dTDP-4-acetamido-4,6-dideoxy-D-galactose + H+  (cytosol)
   Genes: 99287.1.peg.3788

10. DTDP-4-Dehydrorhamnose 3, 5-Epimerase, EC 5.1.3.13
   dTDP-4-dehydro-6-deoxy-alpha-D-glucose(2-) -> dTDP-4-dehydro-6-deoxy-L-mannose(2-)  (cytosol)
   Genes: 99287.1.peg.2019

11. myristoyl-lipoteichoic acid synthesis (n=24), linked, N-acetylglucosamine substituted
   Myristoyllipoteichoic acid (n=24), linked, unsubstituted + 24 UDP-N-acetyl-alpha-D-glucosamine(2-) <-> 24 H+ + Myristoyllipoteichoic acid (n=24), linked, N-acetyl-D-glucosamine + 24 UDP  (cytosol)
   Genes: 99287.1.peg.3782

12. palmitoyl-lipoteichoic acid synthesis (n=24), linked, N-acetylglucosamine substituted
   Palmitoyllipoteichoic acid (n=24), linked, unsubstituted + 24 UDP-N-acetyl-alpha-D-glucosamine(2-) <-> 24 H+ + Palmitoyllipoteichoic acid (n=24), linked, N-acetyl-D-glucosamine + 24 UDP  (cytosol)
   Genes: 99287.1.peg.3782

13. stearoyl-lipoteichoic acid synthesis (n=24), linked, N-acetylglucosamine substituted
   Stearoyllipoteichoic acid (n=24), linked, unsubstituted + 24 UDP-N-acetyl-alpha-D-glucosamine(2-) <-> 24 H+ + Stearoyllipoteichoic acid (n=24), linked, N-acetyl-D-glucosamine + 24 UDP  (cytosol)
   Genes: 99287.1.peg.3782

14. anteisopentadecanoyl-lipoteichoic acid synthesis (n=24), linked, N-acetylglucosamine substituted
   Anteisopentadecanoyllipoteichoic acid (n=24), linked, unsubstituted + 24 UDP-N-acetyl-alpha-D-glucosamine(2-) <-> Anteisopentadecanoyllipoteichoic acid (n=24), linked, N-acetyl-D-glucosamine + 24 H+ + 24 UDP  (cytosol)
   Genes: 99287.1.peg.3782

15. anteisoheptadecanoyl-lipoteichoic acid synthesis (n=24), linked, N-acetylglucosamine substituted
   Anteisoheptadecanoyllipoteichoic acid (n=24), linked, unsubstituted + 24 UDP-N-acetyl-alpha-D-glucosamine(2-) <-> Anteisoheptadecanoyllipoteichoic acid (n=24), linked, N-acetyl-D-glucosamine + 24 H+ + 24 UDP  (cytosol)
   Genes: 99287.1.peg.3782

16. isotetradecanoyl-lipoteichoic acid synthesis (n=24), linked, N-acetylglucosamine substituted
   Isotetradecanoyllipoteichoic acid (n=24), linked, unsubstituted + 24 UDP-N-acetyl-alpha-D-glucosamine(2-) <-> 24 H+ + Isotetradecanoyllipoteichoic acid (n=24), linked, N-acetyl-D-glucosamine + 24 UDP  (cytosol)
   Genes: 99287.1.peg.3782

17. isopentadecanoyl-lipoteichoic acid synthesis (n=24), linked, N-acetylglucosamine substituted
   Isopentadecanoyllipoteichoic acid (n=24), linked, unsubstituted + 24 UDP-N-acetyl-alpha-D-glucosamine(2-) <-> 24 H+ + Isopentadecanoyllipoteichoic acid (n=24), linked, N-acetyl-D-glucosamine + 24 UDP  (cytosol)
   Genes: 99287.1.peg.3782

18. isohexadecanoyl-lipoteichoic acid synthesis (n=24), linked, N-acetylglucosamine substituted
   Isohexadecanoyllipoteichoic acid (n=24), linked, unsubstituted + 24 UDP-N-acetyl-alpha-D-glucosamine(2-) <-> 24 H+ + Isohexadecanoyllipoteichoic acid (n=24), linked, N-acetyl-D-glucosamine + 24 UDP  (cytosol)
   Genes: 99287.1.peg.3782

19. isoheptadecanoyl-lipoteichoic acid synthesis (n=24), linked, N-acetylglucosamine substituted
   Isoheptadecanoyllipoteichoic acid (n=24), linked, unsubstituted + 24 UDP-N-acetyl-alpha-D-glucosamine(2-) <-> 24 H+ + Isoheptadecanoyllipoteichoic acid (n=24), linked, N-acetyl-D-glucosamine + 24 UDP  (cytosol)
   Genes: 99287.1.peg.3782

20. UDP-N-acetylenolpyruvoylglucosamine reductase, EC 1.3.1.98
   H+ + NADPH + UDP-N-acetyl-3-O-(1-carboxyvinyl)-D-glucosamine -> NADP+ + UDP-N-acetylmuramate  (cytosol)
   Genes: 99287.1.peg.3984

21. UDP-N-acetylmuramoyl-L-alanine synthetase, EC 6.3.2.8
   L-alanine + ATP + UDP-N-acetylmuramate -> ADP + H+ + phosphate + UDP-N-acetylmuramoyl-L-alanine  (cytosol)
   Genes: 99287.1.peg.127

22. UDP-N-acetylmuramoyl-L-alanyl-D-glutamate synthetase, EC 6.3.2.9
   ATP + D-Glutamate + UDP-N-acetylmuramoyl-L-alanine -> ADP + H+ + phosphate + UDP-N-acetylmuramoyl-L-alanyl-D-glutamate  (cytosol)
   Genes: 99287.1.peg.124

23. UDP-N-acetylmuramoyl-L-alanyl-D-glutamyl-meso-2,6-diaminopimelate synthetase, EC 6.3.2.13
   meso-2,6-Diaminoheptanedioate + ATP + UDP-N-acetylmuramoyl-L-alanyl-D-glutamate -> ADP + H+ + phosphate + UDP-N-acetylmuramoyl-L-alanyl-D-gamma-glutamyl-meso-2,6-diaminopimelate  (cytosol)
   Genes: 99287.1.peg.121

24. UDP-N-acetylmuramoyl-L-alanyl-D-glutamyl-meso-2,6-diaminopimeloyl-D-alanyl-D-alanine synthetase, EC 6.3.2.10
   D-Alanyl-D-alanine + ATP + UDP-N-acetylmuramoyl-L-alanyl-D-gamma-glutamyl-meso-2,6-diaminopimelate -> ADP + H+ + phosphate + UDP-N-acetylmuramoyl-L-alanyl-D-glutamyl-meso-2,6-diaminopimeloyl-D-alanyl-D-alanine  (cytosol)
   Genes: 99287.1.peg.122

25. phospho-N-acetylmuramoyl-pentapeptide-transferase (meso-2,6-diaminopimelate), EC 2.7.8.13
   Undecaprenyl phosphate + UDP-N-acetylmuramoyl-L-alanyl-D-glutamyl-meso-2,6-diaminopimeloyl-D-alanyl-D-alanine -> Undecaprenyl-diphospho-N-acetylmuramoyl-L-alanyl-D-glutamyl-meso-2,6-diaminopimeloyl-D-alanyl-D-alanine + UMP  (cytosol)
   Genes: 99287.1.peg.123

26. UDP-N-acetylglucosamine-N-acetylmuramyl-(pentapeptide)pyrophosphoryl-undecaprenol N-acetylglucosamine transferase, EC 2.4.1.227
   UDP-N-acetyl-alpha-D-glucosamine(2-) + Undecaprenyl-diphospho-N-acetylmuramoyl-L-alanyl-D-glutamyl-meso-2,6-diaminopimeloyl-D-alanyl-D-alanine -> H+ + Undecaprenyl-diphospho-N-acetylmuramoyl-(N-acetylglucosamine)-L-ala-D-glu-meso-2,6-diaminopimeloyl-D-ala-D-ala + UDP  (cytosol)
   Genes: 99287.1.peg.126

27. glutamine synthetase (uaagmda), EC 6.3.1.2
   ATP + Ammonium + Undecaprenyl-diphospho-N-acetylmuramoyl-(N-acetylglucosamine)-L-ala-D-glu-meso-2,6-diaminopimeloyl-D-ala-D-ala -> ADP + H+ + phosphate + Undecaprenyl-diphospho-N-acetylmuramoyl-(N-acetylglucosamine)-L-alanyl-D-glutaminyl-meso-2,6-diaminopimeloyl-D-alanyl-D-alanine  (cytosol)
   Genes: 99287.1.peg.3860

28. Peptidoglycan subunit synthesis
   Peptidoglycan polymer (n-1 subunits) + H+ + Undecaprenyl-diphospho-N-acetylmuramoyl-(N-acetylglucosamine)-L-ala-D-glu-meso-2,6-diaminopimeloyl-D-ala-D-ala -> Peptidoglycan polymer (n subunits) + CO2 + Undecaprenyl diphosphate  (cytosol)
   Genes: 99287.1.peg.188 or 99287.1.peg.3373

29. undecaprenyl-diphosphatase
   H2O + Undecaprenyl diphosphate -> H+ + phosphate + Undecaprenyl phosphate  (cytosol)
   Genes: 99287.1.peg.3096

30. UDP-N-acetylglucosamine:undecaprenylphosphate N-acetylglucosamine -1-phosphate transferase
   UDP-N-acetyl-alpha-D-glucosamine(2-) + Undecaprenyl phosphate -> UMP + Undecaprenyl diphospho N-acetyl-glucosamine  (cytosol)
   Genes: 99287.1.peg.3782

31. phospho-N-acetylmuramoyl-pentapeptide-transferase (gamma-glutamate), EC 2.7.8.13
   UDP-N-acetylmuramoyl-L-alanyl-gamma-D-glutamyl-L-lysyl-D-alanyl-D-alanine + Undecaprenyl phosphate -> Undecaprenyl-diphospho-N-acetylmuramoyl-L-alanyl-gamma-D-glutamyl-L-lysyl-D-alanyl-D-alanine + UMP  (cytosol)
   Genes: 99287.1.peg.123

32. UDP-N-acetylglucosamine-N-acetylmuramyl-(pentapeptide)pyrophosphoryl-undecaprenol N-acetylglucosamine transferase, EC 2.4.1.227
   Undecaprenyl-diphospho-N-acetylmuramoyl-L-alanyl-gamma-D-glutamyl-L-lysyl-D-alanyl-D-alanine + UDP-N-acetyl-alpha-D-glucosamine(2-) -> H+ + Undecaprenyl-diphospho-N-acetylmuramoyl-(N-acetylglucosamine)-L-alanyl-gamma-D-glutamyl-L-lysyl-D-alanyl-D-alanine + UDP  (cytosol)
   Genes: 99287.1.peg.126

33. glutamine synthetase (uaaGgla), EC 6.3.1.2, 6.3.5.-
   ATP + Ammonium + Undecaprenyl-diphospho-N-acetylmuramoyl-(N-acetylglucosamine)-L-alanyl-gamma-D-glutamyl-L-lysyl-D-alanyl-D-alanine -> ADP + H+ + phosphate + Undecaprenyl-diphospho-N-acetylmuramoyl-(N-acetylglucosamine)-L-alanyl-D-isoglutaminyl-L-lysyl-D-alanyl-D-alanine  (cytosol)
   Genes: 99287.1.peg.3860

34. Undecaprenyl diphosphate synthase, EC 2.5.1, 2.5.1.31, 2.5.1.
   Farnesyl diphosphate + 8 Isopentenyl diphosphate -> 8 Diphosphate + Undecaprenyl diphosphate  (cytosol)

35. URFGTT, EC 2.1.1.163, 2.1.1.201
   2-Octaprenyl-6-methoxy-1,4-benzoquinone + S-Adenosyl-L-methionine -> 2-Octaprenyl-3-methyl-6-methoxy-1,4-benzoquinone + S-Adenosyl-L-homocysteine + H+  (cytosol)
   Genes: 99287.1.peg.3829

Genes: 99287.1.peg.3782, 99287.1.peg.2373, 99287.1.peg.2374, 99287.1.peg.3735, 99287.1.peg.3860, 99287.1.peg.1153, 99287.1.peg.3098, 99287.1.peg.4073, 99287.1.peg.123, 99287.1.peg.188, 99287.1.peg.3373, 99287.1.peg.3181, 99287.1.peg.3788, 99287.1.peg.3789, 99287.1.peg.2019, 99287.1.peg.121, 99287.1.peg.126, 99287.1.peg.124, 99287.1.peg.127, 99287.1.peg.3984, 99287.1.peg.3096, 99287.1.peg.122, 99287.1.peg.3829